One subsystem of 1224745.3.PATRIC.KEGGprot.bhi (csbl/cdifficile_diet_interactions), a genome-scale metabolic model of an organism or community that the file does not name: 3 reactions and 4 genes.
The model file names no subsystems; reactions are grouped by the subsystem or pathway that their identifiers have in BiGG, VMH, KEGG or MetaCyc, so a group may be only a fragment of its pathway.
Gene identifiers with a prefix, such as kphy:AOZ06_24390, appear to be sequence matches in KEGG and can belong to other species.

1. 4-isopropenyl-7-methyloxepan-2-one lactonohydrolase, EC 3.1.1.83
   (4S,7R)-4-Isopropenyl-7-methyl-2-oxo-oxepanone + H2O => (3S)-6-Hydroxy-3-isopropenyl-heptanoate + H+  (cytosol)
   Genes: kphy:AOZ06_24390 or lmoi:VV02_16325

2. Perillyl-alcohol:NAD+ oxidoreductase, EC 1.1.1.144
   Perillyl alcohol + NAD <=> Perillaldehyde + NADH + H+  (cytosol)
   Genes: ag:AAC25032

3. Aldehyde:NAD+ oxidoreductase, EC 1.2.1.3
   Perillaldehyde + H2O + NAD <=> Perillic acid + NADH + 2 H+  (cytosol)
   Genes: cdc:CD196_2070

Subsystem: Limonene and pinene degradation